A KEGG organism pathway
Organism: Candidatus Nitrospira neomarina (Prokaryotes > Bacteria > Nitrospirota > Nitrospira)
Derived from the reference map by orthology, which does not show that the pathway is active here.
Only part of this genome's gene assignments is listed here.

[Reaction sequence 1]
Step 1: D-Fructose 6-phosphate => D-Glucosamine 6-phosphate. L-Glutamine + D-Fructose 6-phosphate <=> L-Glutamate + D-Glucosamine 6-phosphate (R00768, EC 2.6.1.16). Catalysed by glutamine---fructose-6-phosphate transaminase (isomerizing): glmS (PQG83_20375).
Step 2: D-Glucosamine 6-phosphate => alpha-D-Glucosamine 1-phosphate. alpha-D-Glucosamine 1-phosphate <=> D-Glucosamine 6-phosphate (R02060, EC 5.4.2.10). Catalysed by phosphoglucosamine mutase: glmM (PQG83_19165).
Step 3: alpha-D-Glucosamine 1-phosphate => N-Acetyl-alpha-D-glucosamine 1-phosphate. Acetyl-CoA + alpha-D-Glucosamine 1-phosphate <=> CoA + N-Acetyl-alpha-D-glucosamine 1-phosphate (R05332, EC 2.3.1.157). Catalysed by bifunctional UDP-N-acetylglucosamine pyrophosphorylase / glucosamine-1-phosphate N-acetyltransferase: glmU (PQG83_20370).
Step 4: N-Acetyl-alpha-D-glucosamine 1-phosphate => UDP-N-acetyl-alpha-D-glucosamine. UTP + N-Acetyl-alpha-D-glucosamine 1-phosphate <=> Diphosphate + UDP-N-acetyl-alpha-D-glucosamine (R00416, EC 2.7.7.23). Catalysed by bifunctional UDP-N-acetylglucosamine pyrophosphorylase / glucosamine-1-phosphate N-acetyltransferase: glmU.
Step 5: UDP-N-acetyl-alpha-D-glucosamine => UDP-N-acetyl-3-(1-carboxyvinyl)-D-glucosamine. Phosphoenolpyruvate + UDP-N-acetyl-alpha-D-glucosamine <=> UDP-N-acetyl-3-(1-carboxyvinyl)-D-glucosamine + Orthophosphate (R00660, EC 2.5.1.7). Catalysed by UDP-N-acetylglucosamine 1-carboxyvinyltransferase: murA (PQG83_18645).
Step 6: UDP-N-acetyl-3-(1-carboxyvinyl)-D-glucosamine => UDP-N-acetylmuramate. UDP-N-acetylmuramate + NAD+ <=> UDP-N-acetyl-3-(1-carboxyvinyl)-D-glucosamine + NADH + H+ (R03191, EC 1.3.1.98). Catalysed by UDP-N-acetylmuramate dehydrogenase: murB (PQG83_17690). Alternatively: UDP-N-acetylmuramate + NADP+ <=> UDP-N-acetyl-3-(1-carboxyvinyl)-D-glucosamine + NADPH + H+ (R03192, EC 1.3.1.98). Catalysed by UDP-N-acetylmuramate dehydrogenase: murB.

[Reaction sequence 2]
Step 1: D-Ribulose 5-phosphate => D-Arabinose 5-phosphate. D-Arabinose 5-phosphate <=> D-Ribulose 5-phosphate (R01530, EC 5.3.1.13). Catalysed by arabinose-5-phosphate isomerase: PQG83_11120.
Step 2: D-Arabinose 5-phosphate => 3-Deoxy-D-manno-octulosonate 8-phosphate. 3-Deoxy-D-manno-octulosonate 8-phosphate + Orthophosphate <=> Phosphoenolpyruvate + D-Arabinose 5-phosphate + H2O (R03254, EC 2.5.1.55). Catalysed by 2-dehydro-3-deoxyphosphooctonate aldolase (KDO 8-P synthase): kdsA (PQG83_05580).
Step 3: 3-Deoxy-D-manno-octulosonate 8-phosphate => 3-Deoxy-D-manno-octulosonate. 3-Deoxy-D-manno-octulosonate 8-phosphate + H2O <=> 3-Deoxy-D-manno-octulosonate + Orthophosphate (R03350, EC 3.1.3.45). Catalysed by 3-deoxy-D-manno-octulosonate 8-phosphate phosphatase (KDO 8-P phosphatase): PQG83_03825.
Step 4: 3-Deoxy-D-manno-octulosonate => CMP-3-deoxy-D-manno-octulosonate. CTP + 3-Deoxy-D-manno-octulosonate <=> Diphosphate + CMP-3-deoxy-D-manno-octulosonate (R03351, EC 2.7.7.38). Catalysed by 3-deoxy-manno-octulosonate cytidylyltransferase (CMP-KDO synthetase): kdsB (PQG83_05590).

[Reaction sequence 3]
Step 1: D-Glucose 1-phosphate => dTDP-glucose. dTTP + D-Glucose 1-phosphate <=> Diphosphate + dTDP-glucose (R02328, EC 2.7.7.24). Catalysed by glucose-1-phosphate thymidylyltransferase: rfbA (PQG83_20385).
Step 2: dTDP-glucose => dTDP-4-oxo-6-deoxy-D-glucose. dTDP-glucose <=> dTDP-4-oxo-6-deoxy-D-glucose + H2O (R06513, EC 4.2.1.46). Catalysed by dTDP-glucose 4,6-dehydratase: PQG83_06935, PQG83_11040, rfbB (PQG83_20380).
Step 3: dTDP-4-oxo-6-deoxy-D-glucose <=> dTDP-4-dehydro-beta-L-rhamnose (R06514, EC 5.1.3.13). Catalysed by dTDP-4-dehydrorhamnose 3,5-epimerase: PQG83_03535, rfbC (PQG83_11050), rfbC (PQG83_20390).
Step 4: dTDP-4-dehydro-beta-L-rhamnose => dTDP-L-rhamnose. dTDP-L-rhamnose + NADP+ <=> dTDP-4-dehydro-beta-L-rhamnose + NADPH + H+ (R02777, EC 1.1.1.133). Catalysed by dTDP-4-dehydrorhamnose reductase: PQG83_14395, PQG83_20090, rfbD (PQG83_20395).

[Reaction sequence 4]
Step 1: Sedoheptulose 7-phosphate <=> D-glycero-alpha-D-manno-Heptose 7-phosphate (R09769, EC 5.3.1.28). Catalysed by D-sedoheptulose 7-phosphate isomerase: PQG83_05800, PQG83_15925.
Step 2: D-glycero-alpha-D-manno-Heptose 7-phosphate => D-glycero-alpha-D-manno-Heptose 1,7-bisphosphate. D-glycero-alpha-D-manno-Heptose 7-phosphate + ATP <=> D-glycero-alpha-D-manno-Heptose 1,7-bisphosphate + ADP (R09770, EC 2.7.1.168). Catalysed by D-glycero-alpha-D-manno-heptose-7-phosphate kinase: PQG83_03485, PQG83_20295.
Step 3: D-glycero-alpha-D-manno-Heptose 1,7-bisphosphate => D-glycero-alpha-D-manno-Heptose 1-phosphate. D-glycero-alpha-D-manno-Heptose 1,7-bisphosphate + H2O <=> D-glycero-alpha-D-manno-Heptose 1-phosphate + Orthophosphate (R09771, EC 3.1.3.83). Catalysed by D-glycero-D-manno-heptose 1,7-bisphosphate phosphatase: PQG83_03695.
Step 4: D-glycero-alpha-D-manno-Heptose 1-phosphate => GDP-D-glycero-alpha-D-manno-heptose. D-glycero-alpha-D-manno-Heptose 1-phosphate + GTP <=> GDP-D-glycero-alpha-D-manno-heptose + Diphosphate (R09772, EC 2.7.7.71). Catalysed by D-glycero-alpha-D-manno-heptose 1-phosphate guanylyltransferase: PQG83_20300.

[Reaction sequence 5]
Step 1: GDP-mannose => GDP-4-dehydro-6-deoxy-D-mannose. GDP-mannose <=> GDP-4-dehydro-6-deoxy-D-mannose + H2O (R00888, EC 4.2.1.47). Catalysed by GDPmannose 4,6-dehydratase: PQG83_03480, gmd (PQG83_10135).
Step 2: GDP-4-dehydro-6-deoxy-D-mannose => GDP-L-fucose. GDP-L-fucose + NADP+ <=> GDP-4-dehydro-6-deoxy-D-mannose + NADPH + H+ (R05692, EC 1.1.1.271). Catalysed by GDP-L-fucose synthase: PQG83_03505, PQG83_03530, PQG83_03540, PQG83_10130.

[Reaction sequence 6]
Step 1: UDP-glucose => UDP-glucuronate. UDP-glucose + H2O + 2 NAD+ <=> UDP-glucuronate + 2 NADH + 2 H+ (R00286, EC 1.1.1.22). Catalysed by UDPglucose 6-dehydrogenase: PQG83_14550.
Step 2: UDP-glucuronate <=> UDP-D-galacturonate (R01385, EC 5.1.3.6). Catalysed by UDP-glucuronate 4-epimerase: PQG83_08190.

[Reaction sequence 7 (genes listed for only part of it)]
Step 1: Sedoheptulose 7-phosphate <=> D-glycero-beta-D-manno-Heptose 7-phosphate (R05645, EC 5.3.1.28). Catalysed by D-sedoheptulose 7-phosphate isomerase: PQG83_05800, PQG83_15925.
Step 2: D-glycero-beta-D-manno-Heptose 7-phosphate => D-glycero-beta-D-manno-Heptose 1,7-bisphosphate. ATP + D-glycero-beta-D-manno-Heptose 7-phosphate <=> ADP + D-glycero-beta-D-manno-Heptose 1,7-bisphosphate (R05646, EC 2.7.1.167). Catalysed by D-glycero-beta-D-manno-heptose-7-phosphate kinase: rfaE1 (PQG83_05595).
Step 3: D-glycero-beta-D-manno-Heptose 1,7-bisphosphate => D-glycero-beta-D-manno-Heptose 1-phosphate. D-glycero-beta-D-manno-Heptose 1,7-bisphosphate + H2O <=> D-glycero-beta-D-manno-Heptose 1-phosphate + Orthophosphate (R05647, EC 3.1.3.82). Catalysed by D-glycero-D-manno-heptose 1,7-bisphosphate phosphatase: PQG83_03695.
Step 4: D-glycero-beta-D-manno-Heptose 1-phosphate => ADP-D-glycero-beta-D-manno-heptose. ATP + D-glycero-beta-D-manno-Heptose 1-phosphate <=> Diphosphate + ADP-D-glycero-beta-D-manno-heptose (R05644, EC 2.7.7.70). Catalysed by D-glycero-beta-D-manno-heptose 1-phosphate adenylyltransferase: rfaE2 (PQG83_15675).
Step 5: ADP-D-glycero-beta-D-manno-heptose => ADP-L-glycero-beta-D-manno-heptose. Reaction R05176.

[Reaction sequence 8 (genes listed for only part of it)]
Step 1: alpha-D-Glucose => alpha-D-Glucose 6-phosphate. ATP + alpha-D-Glucose <=> ADP + alpha-D-Glucose 6-phosphate (R01786, EC 2.7.1.2). Catalysed by glucokinase: glk (PQG83_17190). Alternatively: Polyphosphate + alpha-D-Glucose <=> Polyphosphate + alpha-D-Glucose 6-phosphate (R02189, EC 2.7.1.63). Catalysed by polyphosphate glucokinase: PQG83_12025.
Step 2: alpha-D-Glucose 6-phosphate => D-Glucose 1-phosphate. D-Glucose 1-phosphate <=> alpha-D-Glucose 6-phosphate (R00959, EC 5.4.2.2). Catalysed by phosphoglucomutase: pgm (PQG83_08035); phosphomannomutase / phosphoglucomutase: PQG83_03835.
Step 3: D-Glucose 1-phosphate => UDP-glucose. Reaction R00289.

[Reaction sequence 9 (genes listed for only part of it)]
Step 1: D-Fructose 6-phosphate <=> D-Mannose 6-phosphate. Reaction R00772.
Step 2: D-Mannose 6-phosphate <=> D-Mannose 1-phosphate (R01818, EC 5.4.2.8). Catalysed by phosphomannomutase / phosphoglucomutase: PQG83_03835.
Step 3: D-Mannose 1-phosphate => GDP-mannose. GTP + D-Mannose 1-phosphate <=> Diphosphate + GDP-mannose (R00885, EC 2.7.7.13). Catalysed by mannose-1-phosphate guanylyltransferase: PQG83_19655; mannose-1-phosphate guanylyltransferase: PQG83_00305, PQG83_00315, PQG83_00375, PQG83_00725, PQG83_01810, PQG83_01940, PQG83_03830.
Step 4: GDP-mannose => GDP-4-dehydro-6-deoxy-D-mannose. Reaction R00888 (PQG83_03480, gmd), as in step 1 of reaction sequence 5.
Step 5: GDP-4-dehydro-6-deoxy-D-mannose => GDP-4-amino-4,6-dideoxy-alpha-D-mannose. Reaction R10460.

[Reaction sequence 10 (genes listed for only part of it)]
Step 1: 1,6-Anhydro-N-acetyl-beta-muramate => N-Acetylmuramic acid 6-phosphate. ATP + 1,6-Anhydro-N-acetyl-beta-muramate + H2O <=> ADP + N-Acetylmuramic acid 6-phosphate (R12755, EC 2.7.1.170). Catalysed by anhydro-N-acetylmuramic acid kinase: PQG83_17120.
Step 2: N-Acetylmuramic acid 6-phosphate => N-Acetylmuramate. Reaction R11785.
Step 3: N-Acetylmuramate => N-Acetylmuramic acid alpha-1-phosphate. N-Acetylmuramate + ATP <=> N-Acetylmuramic acid alpha-1-phosphate + ADP (R11024, EC 2.7.1.221). Catalysed by N-acetylmuramate 1-kinase: PQG83_19650.
Step 4: N-Acetylmuramic acid alpha-1-phosphate => UDP-N-acetylmuramate. Reaction R11025.

[Further reactions]
* D-Glucose 1-phosphate => CDP-glucose. CTP + D-Glucose 1-phosphate <=> Diphosphate + CDP-glucose (R00956, EC 2.7.7.33). Catalysed by glucose-1-phosphate cytidylyltransferase: rfbF (PQG83_11065).
* CDP-4-dehydro-6-deoxy-D-glucose => CDP-4-dehydro-3,6-dideoxy-D-glucose. CDP-4-dehydro-3,6-dideoxy-D-glucose + NAD+ + H2O <=> CDP-4-dehydro-6-deoxy-D-glucose + NADH + H+ (R03391, EC 1.17.1.1). Catalysed by CDP-4-dehydro-6-deoxyglucose reductase, E3: PQG83_04750, PQG83_08270.
* CDP-4-dehydro-6-deoxy-D-glucose => CDP-4-dehydro-3,6-dideoxy-D-glucose. CDP-4-dehydro-3,6-dideoxy-D-glucose + NADP+ + H2O <=> CDP-4-dehydro-6-deoxy-D-glucose + NADPH + H+ (R03392, EC 1.17.1.1). Catalysed by CDP-4-dehydro-6-deoxyglucose reductase, E3: PQG83_04750, PQG83_08270.
* UDP-N-acetyl-alpha-D-glucosamine => UDP-N-acetyl-2-amino-2-deoxy-D-glucuronate. UDP-N-acetyl-alpha-D-glucosamine + 2 NAD+ + H2O <=> UDP-N-acetyl-2-amino-2-deoxy-D-glucuronate + 2 NADH + 2 H+ (R00421, EC 1.1.1.136). Catalysed by UDP-N-acetyl-D-glucosamine dehydrogenase: PQG83_17405.
* UDP-N-acetyl-alpha-D-glucosamine <=> UDP-N-acetyl-D-mannosamine (R00420, EC 5.1.3.14). Catalysed by UDP-N-acetylglucosamine 2-epimerase (non-hydrolysing): wecB (PQG83_10900).
* UDP-glucose <=> UDP-alpha-D-galactose (R00291, EC 5.1.3.2). Catalysed by UDP-glucose 4-epimerase: galE (PQG83_11650), PQG83_17625.
* D-Glucose 1-phosphate => ADP-glucose. ATP + D-Glucose 1-phosphate <=> Diphosphate + ADP-glucose (R00948, EC 2.7.7.27). Catalysed by glucose-1-phosphate adenylyltransferase: glgC (PQG83_03915), glgC (PQG83_07065).
* GDP-mannose => GDP-D-mannuronate. GDP-mannose + H2O + 2 NAD+ <=> GDP-D-mannuronate + 2 NADH + 2 H+ (R00880, EC 1.1.1.132). Catalysed by GDP-mannose 6-dehydrogenase: PQG83_09560.
* alpha-D-Glucose 6-phosphate <=> D-Fructose 6-phosphate (R13199, EC 5.3.1.9). Catalysed by glucose-6-phosphate isomerase: pgi (PQG83_04005); transaldolase / glucose-6-phosphate isomerase: PQG83_19625.
* N-Acetyl-D-glucosamine => N-Acetyl-alpha-D-glucosamine 1-phosphate. N-Acetyl-D-glucosamine + ATP <=> N-Acetyl-alpha-D-glucosamine 1-phosphate + ADP (R08968, EC 2.7.1.162, 2.7.1.-). Catalysed by N-acetylmuramate 1-kinase: PQG83_19650.

This pathway is Biosynthesis of nucleotide sugars - Candidatus Nitrospira neomarina.
KEGG pathway nneo01250
Class: Pathway map

[Modules complete in this genome]
* CMP-KDO biosynthesis, ribulose-5P => CMP-KDO (M00063)
* dTDP-L-Rha biosynthesis, Glc-1P => dTDP-L-Rha (M00793)
* UDP-GlcNAc biosynthesis, prokaryotes, Fru-6P => UDP-GlcNAc (M00909)
* UDP-MurNAc biosynthesis, Fru-6P => UDP-MurNAc (M00995)
* GDP-L-Fuc biosynthesis, GDP-Man => GDP-L-Fuc (M01016)
* GDP-DDmanHep biosynthesis, sedoheptulose-7P => GDP-DDmanHep (M01028)
* UDP-GlcA/GalA biosynthesis, UDP-Glc => UDP-GlcA => UDP-GalA (M00999)
* GDP-D-Rha biosynthesis, GDP-Man => GDP-D-Rha (M01018)
